Pathway: ABC transporters - Paenibacillus polymyxa E681
KEGG pathway ppy02010
Organism: Paenibacillus polymyxa E681 (Prokaryotes > Bacteria > Bacilli > Paenibacillus)
Derived from the reference map by orthology, which does not show that the pathway is active here.
Class: Environmental Information Processing > Membrane transport

The ATP-binding cassette (ABC) transporters form one of the largest known protein families, and are widespread in bacteria, archaea, and eukaryotes. They couple ATP hydrolysis to active transport of a wide variety of substrates such as ions, sugars, lipids, sterols, peptides, proteins, and drugs. The structure of a prokaryotic ABC transporter usually consists of three components; typically two integral membrane proteins each having six transmembrane segments, two peripheral proteins that bind and hydrolyze ATP, and a periplasmic (or lipoprotein) substrate-binding protein. Many of the genes for the three components form operons as in fact observed in many bacterial and archaeal genomes. On the other hand, in a typical eukaryotic ABC transporter, the membrane spanning protein and the ATP-binding protein are fused, forming a multi-domain protein with the membrane-spanning domain (MSD) and the nucleotide-binding domain (NBD).

[Interactions and regulation (reference wiring, genes placed by orthology)]
- Sulfate/Thiosulfate is linked to the complex of PPE_01276 [cysA] + PPE_04120 [cysW] + PPE_04121 [cysU] (relation type not given).
- Orthophosphate is linked to the complex of pstB/PPE_01594 [pstB] + PPE_01580 [pstA] + PPE_01579 [pstC] + PPE_01578 [pstS] (relation type not given).
- L-Glutamine is linked to the complex of PPE_00807 [glnQ] + PPE_00806 [glnH] (relation type not given).
- Orthophosphoric monoester is linked to the complex of PPE_02521 [phnC]/PPE_04116 [phnC] + PPE_04117 [phnE]/PPE_04118 [phnE] + PPE_04115 [phnD] (relation type not given).
- Teichoic acid is linked to the complex of PPE_04336 [tagH] + PPE_04337 [tagG] (relation type not given).
- L-Aspartate/L-Glutamate/L-Glutamine is linked to the complex of PPE_00400 [peb1A] + PPE_00398 [peb1B]/PPE_00399 [peb1B] + PPE_00401 [peb1C] (relation type not given).
- Bacitracin is linked to the complex of PPE_04708 [bcrA] + PPE_04706 [bcrB]/PPE_04707 [bcrB] (relation type not given).
- Spermidine/Putrescine is linked to the complex of PPE_03301 [potA] + PPE_03300 [potB] + PPE_03299 [potC] + PPE_03298 [potD] (relation type not given).
- Fe3+ is linked to the complex of PPE_00129 [afuC] + PPE_00131 [afuB] + PPE_00130 [afuA] (relation type not given).
- Molybdate is linked to the complex of PPE_03279 [modB]/PPE_03389 [modB] + PPE_03280 [modA]/PPE_03390 [modA] (relation type not given).
- L-Cystine is linked to the complex of artP/PPE_00776 [tcyC]/PPE_03490 [tcyC] + PPE_00775 [tcyB]/PPE_03491 [tcyB]/PPE_04748 [tcyB] + PPE_00774 [tcyA]/PPE_03492 [tcyA]/PPE_04749 [tcyA] (relation type not given).
- L-Cystine is linked to the complex of PPE_02079 [tcyN] + PPE_02078 [tcyM] + PPE_02077 [tcyL] + PPE_02076 [tcyK] (relation type not given).
- Bacitracin is linked to the complex of PPE_04799 [bceA] + PPE_04800 [bceB] (relation type not given).
- L-Arginine/L-Lysine/L-Histidine is linked to the complex of PPE_02512 [artQ] + PPE_02511 [artR] (relation type not given).
- Maltose/Maltodextrin is linked to PPE_00162 [msmX] (relation type not given).
- Betaine/Choline/L-Proline is linked to PPE_01205 [proV] (relation type not given).
- Galactose oligosaccharide/Cyclomaltodextrin/Maltodextrin is linked to PPE_00162 [msmX] (relation type not given).
- Melibiose/Raffinose/Isomaltotriose is linked to the complex of PPE_00162 [msmX] + PPE_00379 [msmG] group (PPE_00379 [msmG], PPE_00644 [msmG], PPE_02335 [msmG], PPE_03453 [msmG], PPE_03697 [msmG], PPE_04639 [msmG], PPE_04649 [msmG], PPE_04716 [msmG]) + PPE_00378 [msmF] group (PPE_00378 [msmF], PPE_00643 [msmF], PPE_02334 [msmF], PPE_03454 [msmF], PPE_03698 [msmF], PPE_04640 [msmF], PPE_04650 [msmF], PPE_04715 [msmF]) + PPE_00377 [msmE] group (PPE_00377 [msmE], PPE_00642 [msmE], PPE_01793 [msmE], PPE_02333 [msmE], PPE_03455 [msmE], PPE_03699 [msmE], PPE_04641 [msmE], PPE_04651 [msmE], PPE_04712 [msmE]) (relation type not given).
- Lactose/L-Arabinose is linked to the complex of PPE_00234 [lacG] + PPE_00235 [lacF] + PPE_00236 [lacE] (relation type not given).
- Mannitol/D-Sorbitol is linked to PPE_00162 [msmX] (relation type not given).
- D-Methionine is linked to the complex of PPE_00439 [metN]/PPE_00915 [metN]/PPE_03912 [metN] + PPE_00440 [metI]/PPE_00916 [metI]/PPE_03911 [metI] + PPE_00549 [metQ] group (PPE_00549 [metQ], PPE_00917 [metQ], PPE_03407 [metQ], PPE_03910 [metQ]) (relation type not given).
- Sucrose/Maltose/alpha,alpha-Trehalose is linked to PPE_00162 [msmX] (relation type not given).
- Aldotetraouronic acid is linked to the complex of PPE_00555 [lplC] group (PPE_00555 [lplC], PPE_01655 [lplC], PPE_02056 [lplC], PPE_02389 [lplC], PPE_02990 [lplC], PPE_03256 [lplC], PPE_04078 [lplC]) + PPE_00554 [lplB] group (PPE_00554 [lplB], PPE_01654 [lplB], PPE_02055 [lplB], PPE_02388 [lplB], PPE_02991 [lplB], PPE_03257 [lplB], PPE_04079 [lplB]) + PPE_00556 [lplA] group (PPE_00556 [lplA], PPE_01653 [lplA], PPE_01780 [lplA], PPE_02057 [lplA], PPE_02386 [lplA], PPE_02387 [lplA], PPE_02992 [lplA], PPE_03255 [lplA], PPE_04077 [lplA], PPE_04676 [lplA]) (relation type not given).
- Oligopeptide is linked to the complex of PPE_03140 [oppF] + PPE_03470 [oppD] + PPE_00955 [oppC]/PPE_03141 [oppC] + PPE_00956 [oppB]/PPE_03142 [oppB] + PPE_00954 [oppA]/PPE_03143 [oppA] (relation type not given).
- Nickel(2+) is linked to the complex of PPE_04750 [nikE] + PPE_04751 [nikD] + nikC + PPE_04753 [nikB] + PPE_04754 [nikA] (relation type not given).
- Cellobiose is linked to the complex of PPE_00162 [msmX] + PPE_03706 [cebG] + PPE_03705 [cebF] + PPE_03704 [cebE] (relation type not given).
- Chitobiose is linked to the complex of PPE_00340 [chiG] + PPE_00339 [chiF] + PPE_00338 [chiE] (relation type not given).
- alpha-1,5-L-Arabinobiose/alpha-1,5-L-Arabinotriose/alpha-1,5-L-Arabinotetraose is linked to the complex of PPE_00162 [msmX] + PPE_00792 [araQ] + PPE_00791 [araP] + PPE_00790 [araN] (relation type not given).
- Chitobiose is linked to PPE_00162 [msmX] (relation type not given).
- Fe(III)dicitrate is linked to the complex of PPE_00781 [fecB] + PPE_00780 [fecC] + PPE_00779 [fecD] (relation type not given).
- Fe(III)hydroxamate is linked to the complex of PPE_01488 [fhuD]/PPE_02861 [fhuD] + PPE_01489 [fhuB] (relation type not given).
- D-Glucose/D-Mannose is linked to PPE_00162 [msmX] (relation type not given).
- Adenosine/Inosine/Uridine is linked to the complex of PPE_01364 [bmpA]/PPE_03293 [bmpA] + PPE_01367 [nupC] + PPE_01365 [nupA] + PPE_01366 [nupB] (relation type not given).
- Zinc cation is linked to the complex of PPE_02131 [znuC] + PPE_02132 [znuB] + PPE_02133 [znuA] (relation type not given).
- Zinc cation/Manganese/Fe2+ is linked to the complex of PPE_01251 [troB] + PPE_01253 [troD] + PPE_01252 [troC] + PPE_01250 [troA] (relation type not given).
- AI-2/D-Ribose/D-Xylose is linked to the complex of PPE_00861 [rbsA]/PPE_02485 [rbsA] + rbsC + PPE_00857 [rbsB] group (PPE_00857 [rbsB], PPE_00860 [rbsB], PPE_01050 [rbsB], PPE_02483 [rbsB]) (relation type not given).
- Biotin is linked to PPE_00677 [ecfT]/PPE_00914 [ecfT] (relation type not given).
- sn-Glycerol 3-phosphate is linked to the complex of PPE_01199 [ugpE] + PPE_01198 [ugpA] + PPE_01200 [ugpB] (relation type not given).

[Genes]
- PPE_04122: sulfate transporter subunit [K23163]
- PPE_04121: sulfate/thiosulfate transporter subunit [K02046]
- PPE_04120: sulfate ABC transporter permease [K02047]
- PPE_01276: spermidine/putrescine ABC transporter ATP-binding protein [K02045; EC 7.3.2.3]
- PPE_03280: molybdenum ABC transporter substrate-binding protein [K02020]
- PPE_03390: molybdenum ABC transporter substrate-binding protein [K02020]
- PPE_03279: molybdenum ABC transporter permease [K02018]
- PPE_03389: molybdenum ABC transporter permease [K02018]
- PPE_00130: ABC transporter substrate-binding protein [K02012]
- PPE_00131: ABC transporter permease [K02011]
- PPE_00129: spermidine/putrescine ABC transporter ATP-binding protein [K02010; EC 7.2.2.7]
- PPE_03298: spermidine/putrescine ABC transporter substrate-binding protein [K11069]
- PPE_03299: spermidine/purescine ABC transporter permease [K11070]
- PPE_03300: spermidine/putrescine ABC transporter permease [K11071]
- PPE_03301: ABC transporter [K11072; EC 7.6.2.11]
- PPE_01205: glycine/betaine ABC transporter ATP-binding protein [K02000; EC 7.6.2.9]
- PPE_00162: sugar ABC transporter ATP-binding protein [K10112; EC 7.5.2.-]
- PPE_00377: ABC transporter substrate-binding protein [K10117]
- PPE_00642: sugar ABC transporter substrate-binding protein [K10117]
- PPE_01793: ABC transporter substrate-binding protein [K10117]
- PPE_02333: sugar ABC transporter substrate-binding protein [K10117]
- PPE_03455: ABC transporter substrate-binding protein [K10117]
- PPE_03699: sugar ABC transporter substrate-binding protein [K10117]
- PPE_04641: ABC transporter substrate-binding protein [K10117]
- PPE_04651: sugar ABC transporter substrate-binding protein [K10117]
- PPE_04712: sugar ABC transporter substrate-binding protein [K10117]
- PPE_00378: ABC transporter permease [K10118]
- PPE_00643: ABC transporter permease [K10118]
- PPE_02334: sugar ABC transporter permease [K10118]
- PPE_03454: ABC transporter permease [K10118]
- PPE_03698: ABC transporter permease [K10118]
- PPE_04640: sugar ABC transporter permease [K10118]
- PPE_04650: ABC transporter permease [K10118]
- PPE_04715: ABC transporter permease [K10118]
- PPE_00379: sugar ABC transporter permease [K10119]
- PPE_00644: sugar ABC transporter permease [K10119]
- PPE_02335: sugar ABC transporter permease [K10119]
- PPE_03453: sugar ABC transporter permease [K10119]
- PPE_03697: sugar ABC transporter permease [K10119]
- PPE_04639: ABC transporter permease [K10119]
- PPE_04649: sugar ABC transporter permease [K10119]
- PPE_04716: sugar ABC transporter permease [K10119]
- PPE_00236: ABC transporter substrate-binding protein [K10188]
- PPE_00235: ABC transporter permease [K10189]
- PPE_00234: lactose ABC transporter permease [K10190]
- PPE_00556: ABC transporter substrate-binding protein [K17318]
- PPE_01653: ABC transporter substrate-binding protein [K17318]
- PPE_01780: ABC transporter substrate-binding protein [K17318]
- PPE_02057: ABC transporter substrate-binding protein [K17318]
- PPE_02386: sugar ABC transporter substrate-binding protein [K17318]
- PPE_02387: sugar ABC transporter substrate-binding protein [K17318]
- PPE_02992: sugar ABC transporter [K17318]
- PPE_03255: ABC transporter substrate-binding protein [K17318]
- PPE_04077: ABC transporter substrate-binding protein [K17318]
- PPE_04676: ABC transporter substrate-binding protein [K17318]
- PPE_00554: sugar ABC transporter permease [K17319]
- PPE_01654: sugar ABC transporter permease [K17319]
- PPE_02055: sugar ABC transporter permease [K17319]
- PPE_02388: protein lplB [K17319]
- PPE_02991: sugar ABC transporter permease [K17319]
- PPE_03257: sugar ABC transporter permease [K17319]
- PPE_04079: sugar ABC transporter permease [K17319]
- PPE_00555: sugar ABC transporter permease [K17320]
- PPE_01655: sugar ABC transporter permease [K17320]
- PPE_02056: ABC transporter permease [K17320]
- PPE_02389: ABC transporter permease [K17320]
- PPE_02990: ABC transporter permease [K17320]
- PPE_03256: sugar ABC transporter permease [K17320]
- PPE_04078: sugar ABC transporter permease [K17320]
- PPE_03704: sugar ABC transporter substrate-binding protein [K10240]
- PPE_03705: lactose ABC transporter permease [K10241]
- PPE_03706: ABC transporter permease [K10242]
- PPE_00338: sugar ABC transporter substrate-binding protein [K17244]
- PPE_00339: lactose ABC transporter permease [K17245]
- PPE_00340: sugar ABC transporter permease [K17246]
- PPE_00790: arabinose-binding protein [K17234]
- PPE_00791: arabinose transporter permease [K17235]
- PPE_00792: arabinose transporter permease [K17236]
- PPE_01065: sugar-binding protein [K10546]
- PPE_01067: ABC transporter permease [K10547]
- PPE_01066: xylose ABC transporter ATP-binding protein [K10548; EC 7.5.2.-]
- PPE_01364: hypothetical protein [K07335]
- PPE_03293: ABC transporter substrate-binding protein [K07335]
- PPE_01366: branched-chain amino acid ABC transporter permease [K23535]
- PPE_01367: branched-chain amino acid ABC transporter permease [K23536]
- PPE_01365: heme ABC transporter ATP-binding protein [K23537]
- PPE_00857: sugar ABC transporter substrate-binding protein [K10439]
- PPE_00860: sugar ABC transporter substrate-binding protein [K10439]
- PPE_01050: LacI family transcriptional regulator [K10439]
- PPE_02483: D-ribose transporter subunit RbsB [K10439]
- rbsC (PPE_00862): ribose ABC transporter permease [K10440]
- rbsC (PPE_02484): ribose ABC transporter permease [K10440]
- PPE_00861: D-ribose transporter ATP binding protein [K10441; EC 7.5.2.7]
- PPE_02485: D-ribose transporter ATP binding protein [K10441; EC 7.5.2.7]
- PPE_02486: ribose pyranase [K06726; EC 5.4.99.62]
- PPE_01200: ABC transporter substrate-binding protein [K05813]
- PPE_01198: glycerol-3-phosphate ABC transporter permease [K05814]
- PPE_01199: ABC transporter permease [K05815]
- PPE_01578: phosphate-binding protein [K02040]
- PPE_01579: phosphate ABC transporter permease [K02037]
- PPE_01580: phosphate ABC transporter permease [K02038]
- pstB (PPE_01581): phosphate ABC transporter ATP-binding protein [K02036; EC 7.3.2.1]
- PPE_01594: phosphate ABC transporter ATP-binding protein [K02036; EC 7.3.2.1]
- PPE_04115: phosphonate ABC transporter substrate-binding protein [K02044]
- PPE_04117: phosphate ABC transporter permease [K02042]
- PPE_04118: phosphate ABC transporter permease [K02042]
- PPE_02521: phosphonate ABC transporter ATP-binding protein [K02041; EC 7.3.2.2]
- PPE_04116: methionine ABC transporter ATP-binding protein [K02041; EC 7.3.2.2]
- PPE_00806: glutamine ABC transporter permease [K10036, K10037]
- PPE_00807: methionine ABC transporter ATP-binding protein [K10038; EC 7.4.2.1]
- PPE_00400: glutamine ABC transporter substrate-binding protein [K10039]
- PPE_00398: glutamine ABC transporter permease [K10040]
- PPE_00399: glutamine ABC transporter permease [K10040]
- PPE_00401: methionine ABC transporter ATP-binding protein [K10041; EC 7.4.2.1]
- PPE_00774: cysteine ABC transporter substrate-binding protein [K02424]
- PPE_03492: amino acid ABC transporter substrate-binding protein [K02424]
- PPE_04749: amino acid ABC transporter substrate-binding protein [K02424]
- PPE_00775: amino acid ABC transporter permease [K10009]
- PPE_03491: cysteine ABC transporter permease [K10009]
- PPE_04748: amino acid ABC transporter permease [K10009]
- PPE_00776: ABC transporter [K10010; EC 7.4.2.1]
- PPE_03490: methionine ABC transporter ATP-binding protein [K10010; EC 7.4.2.1]
- artP (PPE_04747): arginine ABC transporter ATP-binding protein [K10010; EC 7.4.2.1]
- PPE_02076: L-cystine-binding protein tcyJ [K16957]
- PPE_02077: cysteine ABC transporter permease [K16958]
- PPE_02078: cysteine ABC transporter permease [K16959]
- PPE_02079: methionine ABC transporter ATP-binding protein [K16960; EC 7.4.2.1]
- PPE_02512: amino acid ABC transporter substrate-binding protein [K17077, K23059]
- PPE_02511: methionine ABC transporter ATP-binding protein [K23060; EC 7.4.2.1]
- PPE_00549: metal ABC transporter substrate-binding protein [K02073]
- PPE_00917: ABC transporter substrate-binding protein [K02073]
- PPE_03407: methionine-binding protein [K02073]
- PPE_03910: ABC transporter substrate-binding protein [K02073]
- PPE_00440: methionine ABC transporter permease [K02072]
- PPE_00916: methionine ABC transporter permease [K02072]
- PPE_03911: metal ABC transporter permease [K02072]
- PPE_00439: peptide ABC transporter ATP-binding protein [K02071]
- PPE_00915: amino acid ABC transporter ATPase [K02071]
- PPE_03912: peptide ABC transporter ATP-binding protein [K02071]
- PPE_00954: ABC transporter substrate-binding protein [K15580]
- PPE_03143: peptide-binding protein [K15580]
- PPE_00956: peptide ABC transporter permease [K15581]
- PPE_03142: peptide ABC transporter permease [K15581]
- PPE_00955: diguanylate cyclase [K15582]
- PPE_03141: diguanylate cyclase [K15582]
- PPE_03470: peptide ABC transporter substrate-binding protein [K15583]
- PPE_03140: peptide ABC transporter substrate-binding protein [K10823]
- PPE_04754: nickel ABC transporter substrate-binding protein [K15584]
- PPE_04753: sodium:proton antiporter [K15585]
- nikC (PPE_04752): nickel ABC transporter permease [K15586]
- PPE_04751: nickel ABC transporter ATP-binding protein [K15587; EC 7.2.2.11]
- PPE_04750: nickel ABC transporter ATP-binding protein [K10824; EC 7.2.2.11]
- PPE_00781: Fe3+-citrate ABC transporter substrate-binding protein [K23181]
- PPE_00779: iron ABC transporter permease [K23182]
- PPE_00780: siderophore ABC transporter permease [K23183]
- PPE_01488: Fe3+-citrate ABC transporter substrate-binding protein [K23227]
- PPE_02861: Fe3+-citrate ABC transporter substrate-binding protein [K23227]
- PPE_01489: Fe3+-siderophore ABC transporter permease [K23228]
- PPE_02133: zinc ABC transporter substrate-binding protein [K09815]
- PPE_02132: zinc ABC transporter permease [K09816]
- PPE_02131: zinc ABC transporter ATP-binding protein [K09817; EC 7.2.2.20]
- PPE_01250: manganese transporter [K11707]
- PPE_01252: manganese ABC transporter [K11708]
- PPE_01253: iron ABC transporter [K11709]
- PPE_01251: manganese ABC transporter ATP-binding protein [K11710; EC 7.2.2.5]
- PPE_00677: cobalt ABC transporter permease [K16785]
- PPE_00914: ABC transporter permease [K16785]
- PPE_04337: teichoic acid ABC transporter permease [K09692]
- PPE_04336: ABC transporter ATP-binding protein [K09693; EC 7.5.2.4]
- PPE_04706: hypothetical protein [K19310]
- PPE_04707: hypothetical protein [K19310]
- PPE_04708: bacitracin ABC transporter ATP-binding protein [K19309]
- PPE_04800: bacitracin ABC transporter permease [K11632]
- PPE_04799: bacitracin ABC transporter ATP-binding protein [K11631]
- PPE_00450: permease [K20460]
- pnlG (PPE_01450): ABC transporter permease [K20460]
- PPE_00451: membrane protein [K20461]
- pnlE (PPE_01451): ABC transporter permease [K20461]
- PPE_00449: ABC transporter ATP-binding protein [K20459]
- pnlF (PPE_01449): ABC transporter ATP-binding protein [K20459]
- PPE_04367: cell division protein FtsX [K09811]
- artP (PPE_04368): arginine ABC transporter ATP-binding protein [K09812]
- PPE_01004: multidrug ABC transporter permease [K16919]
- PPE_01003: ABC transporter [K16921]
- PPE_01979: multidrug ABC transporter ATP-binding protein [K18889]
- PPE_02650: multidrug ABC transporter ATP-binding protein [K18889]
- PPE_01978: multidrug ABC transporter permease [K18890]
- PPE_02649: multidrug ABC transporter ATP-binding protein [K18890]
- PPE_03603: multidrug ABC transporter permease [K18104; EC 7.6.2.2]
- PPE_00123: multidrug ABC transporter ATP-binding protein [K18887]
- PPE_00981: ABC transporter [K18887]
- PPE_02374: multidrug ABC transporter ATP-binding protein [K18887]
- PPE_00122: sugar ABC transporter ATP-binding protein [K18888]
- PPE_00982: multidrug ABC transporter ATP-binding protein [K18888]
- PPE_02375: ABC transporter [K18888]
- PPE_04082: ATP-binding protein [K16012]
- PPE_04083: ABC transporter ATP-binding protein [K16013]
